Reactions with no subsystem in Komagataella phaffii GS115 (part 88 of 116)
Subsystem of pcSecPichia_NG (edkerk/pcSecYeastSpecies), a genome-scale metabolic model of Komagataella phaffii GS115. It holds 18053 reactions and 849 genes.

15778. r_PAS_chr3_0073_peptide_translation
   2962 H2O + 1481 ATP + 1481 GTP + 23 L-Tyrosyl-tRNA(Tyr) + 48 L-Alanyl-tRNA(Ala) + 51 L-Arginyl-tRNA(Arg) + 26 L-Asparaginyl-tRNA(Asn) + 7 L-Cysteinyl-tRNA(Cys) + 24 L-Glutaminyl-tRNA(Gln) + 41 Glycyl-tRNA(Gly) + 13 L-Histidyl-tRNA(His) + 51 L-Isoleucyl-tRNA(Ile) + 67 L-Leucyl-tRNA(Leu) + 53 L-Lysine-tRNA (Lys) + 13 L-Methionyl-tRNA (Met) + 39 L-Phenylalanyl-tRNA(Phe) + 30 L-Prolyl-tRNA(Pro) + 74 L-Seryl-tRNA(Ser) + 37 L-Threonyl-tRNA(Thr) + 5 L-Tryptophanyl-tRNA(Trp) + 44 L-Valyl-tRNA(Val) + 40 L-Aspartyl-tRNA(Asp) + 54 L-Glutamyl-tRNA(Glu) => 2962 H+ + 2962 Phosphate + 1481 ADP + 1481 GDP + 23 tRNA(Tyr) + 48 tRNA(Ala) + 51 tRNA(Arg) + 26 tRNA(Asn) + 7 tRNA(Cys) + 24 tRNA(Gln) + 41 tRNA(Gly) + 13 tRNA(His) + 51 tRNA(Ile) + 67 tRNA(Leu) + 53 tRNA(Lys) + 13 tRNA(Met) + 39 tRNA(Phe) + 30 tRNA(Pro) + 74 tRNA(Ser) + 37 tRNA(Thr) + 5 tRNA(Trp) + 44 tRNA(Val) + 40 tRNA(Asp) + 54 tRNA (Glu) + PAS_chr3_0073_peptide  (cytoplasm)

15779. r_PAS_chr3_0082_peptide_translation
   1750 H2O + 875 ATP + 875 GTP + 14 L-Tyrosyl-tRNA(Tyr) + 56 L-Alanyl-tRNA(Ala) + 12 L-Arginyl-tRNA(Arg) + 19 L-Asparaginyl-tRNA(Asn) + 11 L-Glutaminyl-tRNA(Gln) + 38 Glycyl-tRNA(Gly) + 7 L-Histidyl-tRNA(His) + 32 L-Isoleucyl-tRNA(Ile) + 37 L-Leucyl-tRNA(Leu) + 34 L-Lysine-tRNA (Lys) + 4 L-Methionyl-tRNA (Met) + 13 L-Phenylalanyl-tRNA(Phe) + 19 L-Prolyl-tRNA(Pro) + 29 L-Seryl-tRNA(Ser) + 21 L-Threonyl-tRNA(Thr) + 5 L-Tryptophanyl-tRNA(Trp) + 31 L-Valyl-tRNA(Val) + 29 L-Aspartyl-tRNA(Asp) + 26 L-Glutamyl-tRNA(Glu) => 1750 H+ + 1750 Phosphate + 875 ADP + 875 GDP + 14 tRNA(Tyr) + 56 tRNA(Ala) + 12 tRNA(Arg) + 19 tRNA(Asn) + 11 tRNA(Gln) + 38 tRNA(Gly) + 7 tRNA(His) + 32 tRNA(Ile) + 37 tRNA(Leu) + 34 tRNA(Lys) + 4 tRNA(Met) + 13 tRNA(Phe) + 19 tRNA(Pro) + 29 tRNA(Ser) + 21 tRNA(Thr) + 5 tRNA(Trp) + 31 tRNA(Val) + 29 tRNA(Asp) + 26 tRNA (Glu) + PAS_chr3_0082_peptide  (cytoplasm)

15780. r_PAS_chr3_0085_peptide_translation
   2258 H2O + 1129 ATP + 1129 GTP + 15 L-Tyrosyl-tRNA(Tyr) + 51 L-Alanyl-tRNA(Ala) + 22 L-Arginyl-tRNA(Arg) + 22 L-Asparaginyl-tRNA(Asn) + 5 L-Cysteinyl-tRNA(Cys) + 14 L-Glutaminyl-tRNA(Gln) + 42 Glycyl-tRNA(Gly) + 17 L-Histidyl-tRNA(His) + 43 L-Isoleucyl-tRNA(Ile) + 53 L-Leucyl-tRNA(Leu) + 38 L-Lysine-tRNA (Lys) + 18 L-Methionyl-tRNA (Met) + 18 L-Phenylalanyl-tRNA(Phe) + 25 L-Prolyl-tRNA(Pro) + 37 L-Seryl-tRNA(Ser) + 33 L-Threonyl-tRNA(Thr) + L-Tryptophanyl-tRNA(Trp) + 43 L-Valyl-tRNA(Val) + 25 L-Aspartyl-tRNA(Asp) + 42 L-Glutamyl-tRNA(Glu) => 2258 H+ + 2258 Phosphate + 1129 ADP + 1129 GDP + 15 tRNA(Tyr) + 51 tRNA(Ala) + 22 tRNA(Arg) + 22 tRNA(Asn) + 5 tRNA(Cys) + 14 tRNA(Gln) + 42 tRNA(Gly) + 17 tRNA(His) + 43 tRNA(Ile) + 53 tRNA(Leu) + 38 tRNA(Lys) + 18 tRNA(Met) + 18 tRNA(Phe) + 25 tRNA(Pro) + 37 tRNA(Ser) + 33 tRNA(Thr) + tRNA(Trp) + 43 tRNA(Val) + 25 tRNA(Asp) + 42 tRNA (Glu) + PAS_chr3_0085_peptide  (cytoplasm)

15781. r_PAS_chr3_0095_peptide_translation
   2430 H2O + 1215 ATP + 1215 GTP + 27 L-Tyrosyl-tRNA(Tyr) + 32 L-Alanyl-tRNA(Ala) + 18 L-Arginyl-tRNA(Arg) + 38 L-Asparaginyl-tRNA(Asn) + 6 L-Cysteinyl-tRNA(Cys) + 25 L-Glutaminyl-tRNA(Gln) + 41 Glycyl-tRNA(Gly) + 19 L-Histidyl-tRNA(His) + 48 L-Isoleucyl-tRNA(Ile) + 54 L-Leucyl-tRNA(Leu) + 29 L-Lysine-tRNA (Lys) + 18 L-Methionyl-tRNA (Met) + 28 L-Phenylalanyl-tRNA(Phe) + 25 L-Prolyl-tRNA(Pro) + 48 L-Seryl-tRNA(Ser) + 33 L-Threonyl-tRNA(Thr) + 5 L-Tryptophanyl-tRNA(Trp) + 45 L-Valyl-tRNA(Val) + 34 L-Aspartyl-tRNA(Asp) + 34 L-Glutamyl-tRNA(Glu) => 2430 H+ + 2430 Phosphate + 1215 ADP + 1215 GDP + 27 tRNA(Tyr) + 32 tRNA(Ala) + 18 tRNA(Arg) + 38 tRNA(Asn) + 6 tRNA(Cys) + 25 tRNA(Gln) + 41 tRNA(Gly) + 19 tRNA(His) + 48 tRNA(Ile) + 54 tRNA(Leu) + 29 tRNA(Lys) + 18 tRNA(Met) + 28 tRNA(Phe) + 25 tRNA(Pro) + 48 tRNA(Ser) + 33 tRNA(Thr) + 5 tRNA(Trp) + 45 tRNA(Val) + 34 tRNA(Asp) + 34 tRNA (Glu) + PAS_chr3_0095_peptide  (cytoplasm)

15782. r_PAS_chr3_0099_peptide_translation
   1550 H2O + 775 ATP + 775 GTP + 13 L-Tyrosyl-tRNA(Tyr) + 31 L-Alanyl-tRNA(Ala) + 16 L-Arginyl-tRNA(Arg) + 19 L-Asparaginyl-tRNA(Asn) + 13 L-Glutaminyl-tRNA(Gln) + 30 Glycyl-tRNA(Gly) + 4 L-Histidyl-tRNA(His) + 26 L-Isoleucyl-tRNA(Ile) + 47 L-Leucyl-tRNA(Leu) + 28 L-Lysine-tRNA (Lys) + 7 L-Methionyl-tRNA (Met) + 15 L-Phenylalanyl-tRNA(Phe) + 15 L-Prolyl-tRNA(Pro) + 38 L-Seryl-tRNA(Ser) + 26 L-Threonyl-tRNA(Thr) + 2 L-Tryptophanyl-tRNA(Trp) + 24 L-Valyl-tRNA(Val) + 14 L-Aspartyl-tRNA(Asp) + 19 L-Glutamyl-tRNA(Glu) => 1550 H+ + 1550 Phosphate + 775 ADP + 775 GDP + 13 tRNA(Tyr) + 31 tRNA(Ala) + 16 tRNA(Arg) + 19 tRNA(Asn) + 13 tRNA(Gln) + 30 tRNA(Gly) + 4 tRNA(His) + 26 tRNA(Ile) + 47 tRNA(Leu) + 28 tRNA(Lys) + 7 tRNA(Met) + 15 tRNA(Phe) + 15 tRNA(Pro) + 38 tRNA(Ser) + 26 tRNA(Thr) + 2 tRNA(Trp) + 24 tRNA(Val) + 14 tRNA(Asp) + 19 tRNA (Glu) + PAS_chr3_0099_peptide  (cytoplasm)

15783. r_PAS_chr3_0100_peptide_translation
   1214 H2O + 607 ATP + 607 GTP + 15 L-Tyrosyl-tRNA(Tyr) + 17 L-Alanyl-tRNA(Ala) + 7 L-Arginyl-tRNA(Arg) + 10 L-Asparaginyl-tRNA(Asn) + 3 L-Cysteinyl-tRNA(Cys) + 14 L-Glutaminyl-tRNA(Gln) + 28 Glycyl-tRNA(Gly) + 5 L-Histidyl-tRNA(His) + 22 L-Isoleucyl-tRNA(Ile) + 27 L-Leucyl-tRNA(Leu) + 26 L-Lysine-tRNA (Lys) + 7 L-Methionyl-tRNA (Met) + 16 L-Phenylalanyl-tRNA(Phe) + 10 L-Prolyl-tRNA(Pro) + 30 L-Seryl-tRNA(Ser) + 20 L-Threonyl-tRNA(Thr) + 5 L-Tryptophanyl-tRNA(Trp) + 19 L-Valyl-tRNA(Val) + 9 L-Aspartyl-tRNA(Asp) + 13 L-Glutamyl-tRNA(Glu) => 1214 H+ + 1214 Phosphate + 607 ADP + 607 GDP + 15 tRNA(Tyr) + 17 tRNA(Ala) + 7 tRNA(Arg) + 10 tRNA(Asn) + 3 tRNA(Cys) + 14 tRNA(Gln) + 28 tRNA(Gly) + 5 tRNA(His) + 22 tRNA(Ile) + 27 tRNA(Leu) + 26 tRNA(Lys) + 7 tRNA(Met) + 16 tRNA(Phe) + 10 tRNA(Pro) + 30 tRNA(Ser) + 20 tRNA(Thr) + 5 tRNA(Trp) + 19 tRNA(Val) + 9 tRNA(Asp) + 13 tRNA (Glu) + PAS_chr3_0100_peptide  (cytoplasm)

15784. r_PAS_chr3_0104_peptide_translation
   734 H2O + 367 ATP + 367 GTP + 6 L-Tyrosyl-tRNA(Tyr) + 5 L-Alanyl-tRNA(Ala) + 9 L-Arginyl-tRNA(Arg) + 9 L-Asparaginyl-tRNA(Asn) + 3 L-Glutaminyl-tRNA(Gln) + 10 Glycyl-tRNA(Gly) + 16 L-Histidyl-tRNA(His) + 9 L-Isoleucyl-tRNA(Ile) + 13 L-Leucyl-tRNA(Leu) + 12 L-Lysine-tRNA (Lys) + 2 L-Methionyl-tRNA (Met) + 12 L-Phenylalanyl-tRNA(Phe) + 10 L-Prolyl-tRNA(Pro) + 13 L-Seryl-tRNA(Ser) + 14 L-Threonyl-tRNA(Thr) + 3 L-Tryptophanyl-tRNA(Trp) + 11 L-Valyl-tRNA(Val) + 14 L-Aspartyl-tRNA(Asp) + 12 L-Glutamyl-tRNA(Glu) => 734 H+ + 734 Phosphate + 367 ADP + 367 GDP + 6 tRNA(Tyr) + 5 tRNA(Ala) + 9 tRNA(Arg) + 9 tRNA(Asn) + 3 tRNA(Gln) + 10 tRNA(Gly) + 16 tRNA(His) + 9 tRNA(Ile) + 13 tRNA(Leu) + 12 tRNA(Lys) + 2 tRNA(Met) + 12 tRNA(Phe) + 10 tRNA(Pro) + 13 tRNA(Ser) + 14 tRNA(Thr) + 3 tRNA(Trp) + 11 tRNA(Val) + 14 tRNA(Asp) + 12 tRNA (Glu) + PAS_chr3_0104_peptide  (cytoplasm)

15785. r_PAS_chr3_0107_peptide_translation
   1982 H2O + 991 ATP + 991 GTP + 27 L-Tyrosyl-tRNA(Tyr) + 26 L-Alanyl-tRNA(Ala) + 13 L-Arginyl-tRNA(Arg) + 24 L-Asparaginyl-tRNA(Asn) + 4 L-Cysteinyl-tRNA(Cys) + 23 L-Glutaminyl-tRNA(Gln) + 32 Glycyl-tRNA(Gly) + 9 L-Histidyl-tRNA(His) + 16 L-Isoleucyl-tRNA(Ile) + 51 L-Leucyl-tRNA(Leu) + 40 L-Lysine-tRNA (Lys) + 14 L-Methionyl-tRNA (Met) + 29 L-Phenylalanyl-tRNA(Phe) + 24 L-Prolyl-tRNA(Pro) + 43 L-Seryl-tRNA(Ser) + 27 L-Threonyl-tRNA(Thr) + 8 L-Tryptophanyl-tRNA(Trp) + 29 L-Valyl-tRNA(Val) + 31 L-Aspartyl-tRNA(Asp) + 25 L-Glutamyl-tRNA(Glu) => 1982 H+ + 1982 Phosphate + 991 ADP + 991 GDP + 27 tRNA(Tyr) + 26 tRNA(Ala) + 13 tRNA(Arg) + 24 tRNA(Asn) + 4 tRNA(Cys) + 23 tRNA(Gln) + 32 tRNA(Gly) + 9 tRNA(His) + 16 tRNA(Ile) + 51 tRNA(Leu) + 40 tRNA(Lys) + 14 tRNA(Met) + 29 tRNA(Phe) + 24 tRNA(Pro) + 43 tRNA(Ser) + 27 tRNA(Thr) + 8 tRNA(Trp) + 29 tRNA(Val) + 31 tRNA(Asp) + 25 tRNA (Glu) + PAS_chr3_0107_peptide  (cytoplasm)

15786. r_PAS_chr3_0124_peptide_translation
   1974 H2O + 987 ATP + 987 GTP + 22 L-Tyrosyl-tRNA(Tyr) + 34 L-Alanyl-tRNA(Ala) + 23 L-Arginyl-tRNA(Arg) + 22 L-Asparaginyl-tRNA(Asn) + 9 L-Cysteinyl-tRNA(Cys) + 11 L-Glutaminyl-tRNA(Gln) + 34 Glycyl-tRNA(Gly) + 9 L-Histidyl-tRNA(His) + 34 L-Isoleucyl-tRNA(Ile) + 60 L-Leucyl-tRNA(Leu) + 32 L-Lysine-tRNA (Lys) + 11 L-Methionyl-tRNA (Met) + 19 L-Phenylalanyl-tRNA(Phe) + 24 L-Prolyl-tRNA(Pro) + 25 L-Seryl-tRNA(Ser) + 20 L-Threonyl-tRNA(Thr) + 5 L-Tryptophanyl-tRNA(Trp) + 38 L-Valyl-tRNA(Val) + 34 L-Aspartyl-tRNA(Asp) + 27 L-Glutamyl-tRNA(Glu) => 1974 H+ + 1974 Phosphate + 987 ADP + 987 GDP + 22 tRNA(Tyr) + 34 tRNA(Ala) + 23 tRNA(Arg) + 22 tRNA(Asn) + 9 tRNA(Cys) + 11 tRNA(Gln) + 34 tRNA(Gly) + 9 tRNA(His) + 34 tRNA(Ile) + 60 tRNA(Leu) + 32 tRNA(Lys) + 11 tRNA(Met) + 19 tRNA(Phe) + 24 tRNA(Pro) + 25 tRNA(Ser) + 20 tRNA(Thr) + 5 tRNA(Trp) + 38 tRNA(Val) + 34 tRNA(Asp) + 27 tRNA (Glu) + PAS_chr3_0124_peptide  (cytoplasm)

15787. r_PAS_chr3_0141_peptide_translation
   2358 H2O + 1179 ATP + 1179 GTP + 23 L-Tyrosyl-tRNA(Tyr) + 56 L-Alanyl-tRNA(Ala) + 18 L-Arginyl-tRNA(Arg) + 24 L-Asparaginyl-tRNA(Asn) + 12 L-Cysteinyl-tRNA(Cys) + 19 L-Glutaminyl-tRNA(Gln) + 51 Glycyl-tRNA(Gly) + 13 L-Histidyl-tRNA(His) + 45 L-Isoleucyl-tRNA(Ile) + 61 L-Leucyl-tRNA(Leu) + 27 L-Lysine-tRNA (Lys) + 16 L-Methionyl-tRNA (Met) + 29 L-Phenylalanyl-tRNA(Phe) + 18 L-Prolyl-tRNA(Pro) + 34 L-Seryl-tRNA(Ser) + 34 L-Threonyl-tRNA(Thr) + 10 L-Tryptophanyl-tRNA(Trp) + 42 L-Valyl-tRNA(Val) + 24 L-Aspartyl-tRNA(Asp) + 33 L-Glutamyl-tRNA(Glu) => 2358 H+ + 2358 Phosphate + 1179 ADP + 1179 GDP + 23 tRNA(Tyr) + 56 tRNA(Ala) + 18 tRNA(Arg) + 24 tRNA(Asn) + 12 tRNA(Cys) + 19 tRNA(Gln) + 51 tRNA(Gly) + 13 tRNA(His) + 45 tRNA(Ile) + 61 tRNA(Leu) + 27 tRNA(Lys) + 16 tRNA(Met) + 29 tRNA(Phe) + 18 tRNA(Pro) + 34 tRNA(Ser) + 34 tRNA(Thr) + 10 tRNA(Trp) + 42 tRNA(Val) + 24 tRNA(Asp) + 33 tRNA (Glu) + PAS_chr3_0141_peptide  (cytoplasm)

15788. r_PAS_chr3_0144_peptide_translation
   2362 H2O + 1181 ATP + 1181 GTP + 17 L-Tyrosyl-tRNA(Tyr) + 43 L-Alanyl-tRNA(Ala) + 26 L-Arginyl-tRNA(Arg) + 32 L-Asparaginyl-tRNA(Asn) + 9 L-Cysteinyl-tRNA(Cys) + 26 L-Glutaminyl-tRNA(Gln) + 29 Glycyl-tRNA(Gly) + 8 L-Histidyl-tRNA(His) + 43 L-Isoleucyl-tRNA(Ile) + 59 L-Leucyl-tRNA(Leu) + 39 L-Lysine-tRNA (Lys) + 13 L-Methionyl-tRNA (Met) + 27 L-Phenylalanyl-tRNA(Phe) + 32 L-Prolyl-tRNA(Pro) + 31 L-Seryl-tRNA(Ser) + 41 L-Threonyl-tRNA(Thr) + 4 L-Tryptophanyl-tRNA(Trp) + 35 L-Valyl-tRNA(Val) + 36 L-Aspartyl-tRNA(Asp) + 40 L-Glutamyl-tRNA(Glu) => 2362 H+ + 2362 Phosphate + 1181 ADP + 1181 GDP + 17 tRNA(Tyr) + 43 tRNA(Ala) + 26 tRNA(Arg) + 32 tRNA(Asn) + 9 tRNA(Cys) + 26 tRNA(Gln) + 29 tRNA(Gly) + 8 tRNA(His) + 43 tRNA(Ile) + 59 tRNA(Leu) + 39 tRNA(Lys) + 13 tRNA(Met) + 27 tRNA(Phe) + 32 tRNA(Pro) + 31 tRNA(Ser) + 41 tRNA(Thr) + 4 tRNA(Trp) + 35 tRNA(Val) + 36 tRNA(Asp) + 40 tRNA (Glu) + PAS_chr3_0144_peptide  (cytoplasm)

15789. r_PAS_chr3_0156_peptide_translation
   978 H2O + 489 ATP + 489 GTP + 4 L-Tyrosyl-tRNA(Tyr) + 16 L-Alanyl-tRNA(Ala) + 11 L-Arginyl-tRNA(Arg) + 7 L-Asparaginyl-tRNA(Asn) + 2 L-Cysteinyl-tRNA(Cys) + 7 L-Glutaminyl-tRNA(Gln) + 17 Glycyl-tRNA(Gly) + 6 L-Histidyl-tRNA(His) + 22 L-Isoleucyl-tRNA(Ile) + 29 L-Leucyl-tRNA(Leu) + 15 L-Lysine-tRNA (Lys) + 5 L-Methionyl-tRNA (Met) + 7 L-Phenylalanyl-tRNA(Phe) + 15 L-Prolyl-tRNA(Pro) + 17 L-Seryl-tRNA(Ser) + 13 L-Threonyl-tRNA(Thr) + 3 L-Tryptophanyl-tRNA(Trp) + 23 L-Valyl-tRNA(Val) + 13 L-Aspartyl-tRNA(Asp) + 12 L-Glutamyl-tRNA(Glu) => 978 H+ + 978 Phosphate + 489 ADP + 489 GDP + 4 tRNA(Tyr) + 16 tRNA(Ala) + 11 tRNA(Arg) + 7 tRNA(Asn) + 2 tRNA(Cys) + 7 tRNA(Gln) + 17 tRNA(Gly) + 6 tRNA(His) + 22 tRNA(Ile) + 29 tRNA(Leu) + 15 tRNA(Lys) + 5 tRNA(Met) + 7 tRNA(Phe) + 15 tRNA(Pro) + 17 tRNA(Ser) + 13 tRNA(Thr) + 3 tRNA(Trp) + 23 tRNA(Val) + 13 tRNA(Asp) + 12 tRNA (Glu) + PAS_chr3_0156_peptide  (cytoplasm)

15790. r_PAS_chr3_0157_peptide_translation
   862 H2O + 431 ATP + 431 GTP + 7 L-Tyrosyl-tRNA(Tyr) + 8 L-Alanyl-tRNA(Ala) + 19 L-Arginyl-tRNA(Arg) + 10 L-Asparaginyl-tRNA(Asn) + 4 L-Cysteinyl-tRNA(Cys) + 11 L-Glutaminyl-tRNA(Gln) + 9 Glycyl-tRNA(Gly) + 3 L-Histidyl-tRNA(His) + 18 L-Isoleucyl-tRNA(Ile) + 18 L-Leucyl-tRNA(Leu) + 13 L-Lysine-tRNA (Lys) + 8 L-Methionyl-tRNA (Met) + 9 L-Phenylalanyl-tRNA(Phe) + 10 L-Prolyl-tRNA(Pro) + 19 L-Seryl-tRNA(Ser) + 10 L-Threonyl-tRNA(Thr) + 2 L-Tryptophanyl-tRNA(Trp) + 10 L-Valyl-tRNA(Val) + 9 L-Aspartyl-tRNA(Asp) + 18 L-Glutamyl-tRNA(Glu) => 862 H+ + 862 Phosphate + 431 ADP + 431 GDP + 7 tRNA(Tyr) + 8 tRNA(Ala) + 19 tRNA(Arg) + 10 tRNA(Asn) + 4 tRNA(Cys) + 11 tRNA(Gln) + 9 tRNA(Gly) + 3 tRNA(His) + 18 tRNA(Ile) + 18 tRNA(Leu) + 13 tRNA(Lys) + 8 tRNA(Met) + 9 tRNA(Phe) + 10 tRNA(Pro) + 19 tRNA(Ser) + 10 tRNA(Thr) + 2 tRNA(Trp) + 10 tRNA(Val) + 9 tRNA(Asp) + 18 tRNA (Glu) + PAS_chr3_0157_peptide  (cytoplasm)

15791. r_PAS_chr3_0165_peptide_translation
   1634 H2O + 817 ATP + 817 GTP + 11 L-Tyrosyl-tRNA(Tyr) + 24 L-Alanyl-tRNA(Ala) + 13 L-Arginyl-tRNA(Arg) + 7 L-Asparaginyl-tRNA(Asn) + 3 L-Cysteinyl-tRNA(Cys) + 21 L-Glutaminyl-tRNA(Gln) + 22 Glycyl-tRNA(Gly) + 11 L-Histidyl-tRNA(His) + 26 L-Isoleucyl-tRNA(Ile) + 28 L-Leucyl-tRNA(Leu) + 37 L-Lysine-tRNA (Lys) + 10 L-Methionyl-tRNA (Met) + 34 L-Phenylalanyl-tRNA(Phe) + 21 L-Prolyl-tRNA(Pro) + 29 L-Seryl-tRNA(Ser) + 27 L-Threonyl-tRNA(Thr) + 2 L-Tryptophanyl-tRNA(Trp) + 24 L-Valyl-tRNA(Val) + 36 L-Aspartyl-tRNA(Asp) + 22 L-Glutamyl-tRNA(Glu) => 1634 H+ + 1634 Phosphate + 817 ADP + 817 GDP + 11 tRNA(Tyr) + 24 tRNA(Ala) + 13 tRNA(Arg) + 7 tRNA(Asn) + 3 tRNA(Cys) + 21 tRNA(Gln) + 22 tRNA(Gly) + 11 tRNA(His) + 26 tRNA(Ile) + 28 tRNA(Leu) + 37 tRNA(Lys) + 10 tRNA(Met) + 34 tRNA(Phe) + 21 tRNA(Pro) + 29 tRNA(Ser) + 27 tRNA(Thr) + 2 tRNA(Trp) + 24 tRNA(Val) + 36 tRNA(Asp) + 22 tRNA (Glu) + PAS_chr3_0165_peptide  (cytoplasm)

15792. r_PAS_chr3_0166_peptide_translation
   2634 H2O + 1317 ATP + 1317 GTP + 27 L-Tyrosyl-tRNA(Tyr) + 47 L-Alanyl-tRNA(Ala) + 30 L-Arginyl-tRNA(Arg) + 26 L-Asparaginyl-tRNA(Asn) + 2 L-Cysteinyl-tRNA(Cys) + 28 L-Glutaminyl-tRNA(Gln) + 41 Glycyl-tRNA(Gly) + 13 L-Histidyl-tRNA(His) + 41 L-Isoleucyl-tRNA(Ile) + 77 L-Leucyl-tRNA(Leu) + 51 L-Lysine-tRNA (Lys) + 19 L-Methionyl-tRNA (Met) + 33 L-Phenylalanyl-tRNA(Phe) + 26 L-Prolyl-tRNA(Pro) + 37 L-Seryl-tRNA(Ser) + 32 L-Threonyl-tRNA(Thr) + 7 L-Tryptophanyl-tRNA(Trp) + 38 L-Valyl-tRNA(Val) + 37 L-Aspartyl-tRNA(Asp) + 46 L-Glutamyl-tRNA(Glu) => 2634 H+ + 2634 Phosphate + 1317 ADP + 1317 GDP + 27 tRNA(Tyr) + 47 tRNA(Ala) + 30 tRNA(Arg) + 26 tRNA(Asn) + 2 tRNA(Cys) + 28 tRNA(Gln) + 41 tRNA(Gly) + 13 tRNA(His) + 41 tRNA(Ile) + 77 tRNA(Leu) + 51 tRNA(Lys) + 19 tRNA(Met) + 33 tRNA(Phe) + 26 tRNA(Pro) + 37 tRNA(Ser) + 32 tRNA(Thr) + 7 tRNA(Trp) + 38 tRNA(Val) + 37 tRNA(Asp) + 46 tRNA (Glu) + PAS_chr3_0166_peptide  (cytoplasm)

15793. r_PAS_chr3_0167_peptide_translation
   830 H2O + 415 ATP + 415 GTP + 5 L-Tyrosyl-tRNA(Tyr) + 16 L-Alanyl-tRNA(Ala) + 15 L-Arginyl-tRNA(Arg) + 7 L-Asparaginyl-tRNA(Asn) + 5 L-Cysteinyl-tRNA(Cys) + 7 L-Glutaminyl-tRNA(Gln) + 14 Glycyl-tRNA(Gly) + 4 L-Histidyl-tRNA(His) + 13 L-Isoleucyl-tRNA(Ile) + 21 L-Leucyl-tRNA(Leu) + 9 L-Lysine-tRNA (Lys) + 9 L-Methionyl-tRNA (Met) + 4 L-Phenylalanyl-tRNA(Phe) + 9 L-Prolyl-tRNA(Pro) + 10 L-Seryl-tRNA(Ser) + 14 L-Threonyl-tRNA(Thr) + 13 L-Valyl-tRNA(Val) + 15 L-Aspartyl-tRNA(Asp) + 17 L-Glutamyl-tRNA(Glu) => 830 H+ + 830 Phosphate + 415 ADP + 415 GDP + 5 tRNA(Tyr) + 16 tRNA(Ala) + 15 tRNA(Arg) + 7 tRNA(Asn) + 5 tRNA(Cys) + 7 tRNA(Gln) + 14 tRNA(Gly) + 4 tRNA(His) + 13 tRNA(Ile) + 21 tRNA(Leu) + 9 tRNA(Lys) + 9 tRNA(Met) + 4 tRNA(Phe) + 9 tRNA(Pro) + 10 tRNA(Ser) + 14 tRNA(Thr) + 13 tRNA(Val) + 15 tRNA(Asp) + 17 tRNA (Glu) + PAS_chr3_0167_peptide  (cytoplasm)

15794. r_PAS_chr3_0169_peptide_translation
   1262 H2O + 631 ATP + 631 GTP + 9 L-Tyrosyl-tRNA(Tyr) + 12 L-Alanyl-tRNA(Ala) + 17 L-Arginyl-tRNA(Arg) + 16 L-Asparaginyl-tRNA(Asn) + 3 L-Cysteinyl-tRNA(Cys) + 14 L-Glutaminyl-tRNA(Gln) + 19 Glycyl-tRNA(Gly) + 12 L-Histidyl-tRNA(His) + 20 L-Isoleucyl-tRNA(Ile) + 35 L-Leucyl-tRNA(Leu) + 22 L-Lysine-tRNA (Lys) + 10 L-Methionyl-tRNA (Met) + 11 L-Phenylalanyl-tRNA(Phe) + 12 L-Prolyl-tRNA(Pro) + 13 L-Seryl-tRNA(Ser) + 15 L-Threonyl-tRNA(Thr) + 7 L-Tryptophanyl-tRNA(Trp) + 23 L-Valyl-tRNA(Val) + 20 L-Aspartyl-tRNA(Asp) + 25 L-Glutamyl-tRNA(Glu) => 1262 H+ + 1262 Phosphate + 631 ADP + 631 GDP + 9 tRNA(Tyr) + 12 tRNA(Ala) + 17 tRNA(Arg) + 16 tRNA(Asn) + 3 tRNA(Cys) + 14 tRNA(Gln) + 19 tRNA(Gly) + 12 tRNA(His) + 20 tRNA(Ile) + 35 tRNA(Leu) + 22 tRNA(Lys) + 10 tRNA(Met) + 11 tRNA(Phe) + 12 tRNA(Pro) + 13 tRNA(Ser) + 15 tRNA(Thr) + 7 tRNA(Trp) + 23 tRNA(Val) + 20 tRNA(Asp) + 25 tRNA (Glu) + PAS_chr3_0169_peptide  (cytoplasm)

15795. r_PAS_chr3_0176_peptide_translation
   1718 H2O + 859 ATP + 859 GTP + 10 L-Tyrosyl-tRNA(Tyr) + 45 L-Alanyl-tRNA(Ala) + 11 L-Arginyl-tRNA(Arg) + 24 L-Asparaginyl-tRNA(Asn) + 7 L-Cysteinyl-tRNA(Cys) + 12 L-Glutaminyl-tRNA(Gln) + 37 Glycyl-tRNA(Gly) + 3 L-Histidyl-tRNA(His) + 28 L-Isoleucyl-tRNA(Ile) + 35 L-Leucyl-tRNA(Leu) + 29 L-Lysine-tRNA (Lys) + 10 L-Methionyl-tRNA (Met) + 15 L-Phenylalanyl-tRNA(Phe) + 13 L-Prolyl-tRNA(Pro) + 38 L-Seryl-tRNA(Ser) + 29 L-Threonyl-tRNA(Thr) + 3 L-Tryptophanyl-tRNA(Trp) + 32 L-Valyl-tRNA(Val) + 27 L-Aspartyl-tRNA(Asp) + 21 L-Glutamyl-tRNA(Glu) => 1718 H+ + 1718 Phosphate + 859 ADP + 859 GDP + 10 tRNA(Tyr) + 45 tRNA(Ala) + 11 tRNA(Arg) + 24 tRNA(Asn) + 7 tRNA(Cys) + 12 tRNA(Gln) + 37 tRNA(Gly) + 3 tRNA(His) + 28 tRNA(Ile) + 35 tRNA(Leu) + 29 tRNA(Lys) + 10 tRNA(Met) + 15 tRNA(Phe) + 13 tRNA(Pro) + 38 tRNA(Ser) + 29 tRNA(Thr) + 3 tRNA(Trp) + 32 tRNA(Val) + 27 tRNA(Asp) + 21 tRNA (Glu) + PAS_chr3_0176_peptide  (cytoplasm)

15796. r_PAS_chr3_0177_peptide_translation
   1178 H2O + 589 ATP + 589 GTP + 8 L-Tyrosyl-tRNA(Tyr) + 33 L-Alanyl-tRNA(Ala) + 11 L-Arginyl-tRNA(Arg) + 7 L-Asparaginyl-tRNA(Asn) + 2 L-Cysteinyl-tRNA(Cys) + 8 L-Glutaminyl-tRNA(Gln) + 31 Glycyl-tRNA(Gly) + L-Histidyl-tRNA(His) + 14 L-Isoleucyl-tRNA(Ile) + 31 L-Leucyl-tRNA(Leu) + 24 L-Lysine-tRNA (Lys) + 8 L-Methionyl-tRNA (Met) + 15 L-Phenylalanyl-tRNA(Phe) + 13 L-Prolyl-tRNA(Pro) + 20 L-Seryl-tRNA(Ser) + 21 L-Threonyl-tRNA(Thr) + L-Tryptophanyl-tRNA(Trp) + 27 L-Valyl-tRNA(Val) + 11 L-Aspartyl-tRNA(Asp) + 8 L-Glutamyl-tRNA(Glu) => 1178 H+ + 1178 Phosphate + 589 ADP + 589 GDP + 8 tRNA(Tyr) + 33 tRNA(Ala) + 11 tRNA(Arg) + 7 tRNA(Asn) + 2 tRNA(Cys) + 8 tRNA(Gln) + 31 tRNA(Gly) + tRNA(His) + 14 tRNA(Ile) + 31 tRNA(Leu) + 24 tRNA(Lys) + 8 tRNA(Met) + 15 tRNA(Phe) + 13 tRNA(Pro) + 20 tRNA(Ser) + 21 tRNA(Thr) + tRNA(Trp) + 27 tRNA(Val) + 11 tRNA(Asp) + 8 tRNA (Glu) + PAS_chr3_0177_peptide  (cytoplasm)

15797. r_PAS_chr3_0181_peptide_translation
   2530 H2O + 1265 ATP + 1265 GTP + 15 L-Tyrosyl-tRNA(Tyr) + 50 L-Alanyl-tRNA(Ala) + 35 L-Arginyl-tRNA(Arg) + 24 L-Asparaginyl-tRNA(Asn) + 9 L-Cysteinyl-tRNA(Cys) + 14 L-Glutaminyl-tRNA(Gln) + 44 Glycyl-tRNA(Gly) + 14 L-Histidyl-tRNA(His) + 39 L-Isoleucyl-tRNA(Ile) + 56 L-Leucyl-tRNA(Leu) + 35 L-Lysine-tRNA (Lys) + 17 L-Methionyl-tRNA (Met) + 28 L-Phenylalanyl-tRNA(Phe) + 38 L-Prolyl-tRNA(Pro) + 47 L-Seryl-tRNA(Ser) + 35 L-Threonyl-tRNA(Thr) + 4 L-Tryptophanyl-tRNA(Trp) + 52 L-Valyl-tRNA(Val) + 36 L-Aspartyl-tRNA(Asp) + 40 L-Glutamyl-tRNA(Glu) => 2530 H+ + 2530 Phosphate + 1265 ADP + 1265 GDP + 15 tRNA(Tyr) + 50 tRNA(Ala) + 35 tRNA(Arg) + 24 tRNA(Asn) + 9 tRNA(Cys) + 14 tRNA(Gln) + 44 tRNA(Gly) + 14 tRNA(His) + 39 tRNA(Ile) + 56 tRNA(Leu) + 35 tRNA(Lys) + 17 tRNA(Met) + 28 tRNA(Phe) + 38 tRNA(Pro) + 47 tRNA(Ser) + 35 tRNA(Thr) + 4 tRNA(Trp) + 52 tRNA(Val) + 36 tRNA(Asp) + 40 tRNA (Glu) + PAS_chr3_0181_peptide  (cytoplasm)

15798. r_PAS_chr3_0184_peptide_translation
   1974 H2O + 987 ATP + 987 GTP + 29 L-Tyrosyl-tRNA(Tyr) + 24 L-Alanyl-tRNA(Ala) + 14 L-Arginyl-tRNA(Arg) + 31 L-Asparaginyl-tRNA(Asn) + 6 L-Cysteinyl-tRNA(Cys) + 28 L-Glutaminyl-tRNA(Gln) + 29 Glycyl-tRNA(Gly) + 13 L-Histidyl-tRNA(His) + 26 L-Isoleucyl-tRNA(Ile) + 38 L-Leucyl-tRNA(Leu) + 42 L-Lysine-tRNA (Lys) + 11 L-Methionyl-tRNA (Met) + 21 L-Phenylalanyl-tRNA(Phe) + 23 L-Prolyl-tRNA(Pro) + 39 L-Seryl-tRNA(Ser) + 24 L-Threonyl-tRNA(Thr) + 3 L-Tryptophanyl-tRNA(Trp) + 38 L-Valyl-tRNA(Val) + 26 L-Aspartyl-tRNA(Asp) + 28 L-Glutamyl-tRNA(Glu) => 1974 H+ + 1974 Phosphate + 987 ADP + 987 GDP + 29 tRNA(Tyr) + 24 tRNA(Ala) + 14 tRNA(Arg) + 31 tRNA(Asn) + 6 tRNA(Cys) + 28 tRNA(Gln) + 29 tRNA(Gly) + 13 tRNA(His) + 26 tRNA(Ile) + 38 tRNA(Leu) + 42 tRNA(Lys) + 11 tRNA(Met) + 21 tRNA(Phe) + 23 tRNA(Pro) + 39 tRNA(Ser) + 24 tRNA(Thr) + 3 tRNA(Trp) + 38 tRNA(Val) + 26 tRNA(Asp) + 28 tRNA (Glu) + PAS_chr3_0184_peptide  (cytoplasm)

15799. r_PAS_chr3_0188_peptide_translation
   2246 H2O + 1123 ATP + 1123 GTP + 12 L-Tyrosyl-tRNA(Tyr) + 45 L-Alanyl-tRNA(Ala) + 18 L-Arginyl-tRNA(Arg) + 25 L-Asparaginyl-tRNA(Asn) + 3 L-Cysteinyl-tRNA(Cys) + 22 L-Glutaminyl-tRNA(Gln) + 42 Glycyl-tRNA(Gly) + 12 L-Histidyl-tRNA(His) + 43 L-Isoleucyl-tRNA(Ile) + 53 L-Leucyl-tRNA(Leu) + 35 L-Lysine-tRNA (Lys) + 11 L-Methionyl-tRNA (Met) + 28 L-Phenylalanyl-tRNA(Phe) + 24 L-Prolyl-tRNA(Pro) + 40 L-Seryl-tRNA(Ser) + 32 L-Threonyl-tRNA(Thr) + 6 L-Tryptophanyl-tRNA(Trp) + 46 L-Valyl-tRNA(Val) + 30 L-Aspartyl-tRNA(Asp) + 34 L-Glutamyl-tRNA(Glu) => 2246 H+ + 2246 Phosphate + 1123 ADP + 1123 GDP + 12 tRNA(Tyr) + 45 tRNA(Ala) + 18 tRNA(Arg) + 25 tRNA(Asn) + 3 tRNA(Cys) + 22 tRNA(Gln) + 42 tRNA(Gly) + 12 tRNA(His) + 43 tRNA(Ile) + 53 tRNA(Leu) + 35 tRNA(Lys) + 11 tRNA(Met) + 28 tRNA(Phe) + 24 tRNA(Pro) + 40 tRNA(Ser) + 32 tRNA(Thr) + 6 tRNA(Trp) + 46 tRNA(Val) + 30 tRNA(Asp) + 34 tRNA (Glu) + PAS_chr3_0188_peptide  (cytoplasm)

15800. r_PAS_chr3_0198_peptide_translation
   1162 H2O + 581 ATP + 581 GTP + 10 L-Tyrosyl-tRNA(Tyr) + 19 L-Alanyl-tRNA(Ala) + 14 L-Arginyl-tRNA(Arg) + 6 L-Asparaginyl-tRNA(Asn) + 7 L-Cysteinyl-tRNA(Cys) + 7 L-Glutaminyl-tRNA(Gln) + 20 Glycyl-tRNA(Gly) + 6 L-Histidyl-tRNA(His) + 27 L-Isoleucyl-tRNA(Ile) + 26 L-Leucyl-tRNA(Leu) + 8 L-Lysine-tRNA (Lys) + 7 L-Methionyl-tRNA (Met) + 21 L-Phenylalanyl-tRNA(Phe) + 14 L-Prolyl-tRNA(Pro) + 24 L-Seryl-tRNA(Ser) + 18 L-Threonyl-tRNA(Thr) + 8 L-Tryptophanyl-tRNA(Trp) + 19 L-Valyl-tRNA(Val) + 13 L-Aspartyl-tRNA(Asp) + 16 L-Glutamyl-tRNA(Glu) => 1162 H+ + 1162 Phosphate + 581 ADP + 581 GDP + 10 tRNA(Tyr) + 19 tRNA(Ala) + 14 tRNA(Arg) + 6 tRNA(Asn) + 7 tRNA(Cys) + 7 tRNA(Gln) + 20 tRNA(Gly) + 6 tRNA(His) + 27 tRNA(Ile) + 26 tRNA(Leu) + 8 tRNA(Lys) + 7 tRNA(Met) + 21 tRNA(Phe) + 14 tRNA(Pro) + 24 tRNA(Ser) + 18 tRNA(Thr) + 8 tRNA(Trp) + 19 tRNA(Val) + 13 tRNA(Asp) + 16 tRNA (Glu) + PAS_chr3_0198_peptide  (cytoplasm)

15801. r_PAS_chr3_0199_peptide_translation
   2122 H2O + 1061 ATP + 1061 GTP + 27 L-Tyrosyl-tRNA(Tyr) + 28 L-Alanyl-tRNA(Ala) + 25 L-Arginyl-tRNA(Arg) + 29 L-Asparaginyl-tRNA(Asn) + 7 L-Cysteinyl-tRNA(Cys) + 20 L-Glutaminyl-tRNA(Gln) + 26 Glycyl-tRNA(Gly) + 11 L-Histidyl-tRNA(His) + 39 L-Isoleucyl-tRNA(Ile) + 52 L-Leucyl-tRNA(Leu) + 36 L-Lysine-tRNA (Lys) + 10 L-Methionyl-tRNA (Met) + 23 L-Phenylalanyl-tRNA(Phe) + 20 L-Prolyl-tRNA(Pro) + 45 L-Seryl-tRNA(Ser) + 34 L-Threonyl-tRNA(Thr) + 6 L-Tryptophanyl-tRNA(Trp) + 27 L-Valyl-tRNA(Val) + 35 L-Aspartyl-tRNA(Asp) + 30 L-Glutamyl-tRNA(Glu) => 2122 H+ + 2122 Phosphate + 1061 ADP + 1061 GDP + 27 tRNA(Tyr) + 28 tRNA(Ala) + 25 tRNA(Arg) + 29 tRNA(Asn) + 7 tRNA(Cys) + 20 tRNA(Gln) + 26 tRNA(Gly) + 11 tRNA(His) + 39 tRNA(Ile) + 52 tRNA(Leu) + 36 tRNA(Lys) + 10 tRNA(Met) + 23 tRNA(Phe) + 20 tRNA(Pro) + 45 tRNA(Ser) + 34 tRNA(Thr) + 6 tRNA(Trp) + 27 tRNA(Val) + 35 tRNA(Asp) + 30 tRNA (Glu) + PAS_chr3_0199_peptide  (cytoplasm)

15802. r_PAS_chr3_0215_peptide_translation
   1526 H2O + 763 ATP + 763 GTP + 30 L-Tyrosyl-tRNA(Tyr) + 13 L-Alanyl-tRNA(Ala) + 22 L-Arginyl-tRNA(Arg) + 22 L-Asparaginyl-tRNA(Asn) + 8 L-Cysteinyl-tRNA(Cys) + 9 L-Glutaminyl-tRNA(Gln) + 17 Glycyl-tRNA(Gly) + 12 L-Histidyl-tRNA(His) + 19 L-Isoleucyl-tRNA(Ile) + 25 L-Leucyl-tRNA(Leu) + 24 L-Lysine-tRNA (Lys) + 9 L-Methionyl-tRNA (Met) + 29 L-Phenylalanyl-tRNA(Phe) + 15 L-Prolyl-tRNA(Pro) + 27 L-Seryl-tRNA(Ser) + 19 L-Threonyl-tRNA(Thr) + 9 L-Tryptophanyl-tRNA(Trp) + 20 L-Valyl-tRNA(Val) + 26 L-Aspartyl-tRNA(Asp) + 26 L-Glutamyl-tRNA(Glu) => 1526 H+ + 1526 Phosphate + 763 ADP + 763 GDP + 30 tRNA(Tyr) + 13 tRNA(Ala) + 22 tRNA(Arg) + 22 tRNA(Asn) + 8 tRNA(Cys) + 9 tRNA(Gln) + 17 tRNA(Gly) + 12 tRNA(His) + 19 tRNA(Ile) + 25 tRNA(Leu) + 24 tRNA(Lys) + 9 tRNA(Met) + 29 tRNA(Phe) + 15 tRNA(Pro) + 27 tRNA(Ser) + 19 tRNA(Thr) + 9 tRNA(Trp) + 20 tRNA(Val) + 26 tRNA(Asp) + 26 tRNA (Glu) + PAS_chr3_0215_peptide  (cytoplasm)

15803. r_PAS_chr3_0216_peptide_translation
   1666 H2O + 833 ATP + 833 GTP + 16 L-Tyrosyl-tRNA(Tyr) + 34 L-Alanyl-tRNA(Ala) + 21 L-Arginyl-tRNA(Arg) + 17 L-Asparaginyl-tRNA(Asn) + 5 L-Cysteinyl-tRNA(Cys) + 11 L-Glutaminyl-tRNA(Gln) + 31 Glycyl-tRNA(Gly) + 5 L-Histidyl-tRNA(His) + 24 L-Isoleucyl-tRNA(Ile) + 33 L-Leucyl-tRNA(Leu) + 28 L-Lysine-tRNA (Lys) + 6 L-Methionyl-tRNA (Met) + 22 L-Phenylalanyl-tRNA(Phe) + 20 L-Prolyl-tRNA(Pro) + 16 L-Seryl-tRNA(Ser) + 28 L-Threonyl-tRNA(Thr) + 4 L-Tryptophanyl-tRNA(Trp) + 34 L-Valyl-tRNA(Val) + 22 L-Aspartyl-tRNA(Asp) + 39 L-Glutamyl-tRNA(Glu) => 1666 H+ + 1666 Phosphate + 833 ADP + 833 GDP + 16 tRNA(Tyr) + 34 tRNA(Ala) + 21 tRNA(Arg) + 17 tRNA(Asn) + 5 tRNA(Cys) + 11 tRNA(Gln) + 31 tRNA(Gly) + 5 tRNA(His) + 24 tRNA(Ile) + 33 tRNA(Leu) + 28 tRNA(Lys) + 6 tRNA(Met) + 22 tRNA(Phe) + 20 tRNA(Pro) + 16 tRNA(Ser) + 28 tRNA(Thr) + 4 tRNA(Trp) + 34 tRNA(Val) + 22 tRNA(Asp) + 39 tRNA (Glu) + PAS_chr3_0216_peptide  (cytoplasm)

15804. r_PAS_chr3_0218_peptide_translation
   1846 H2O + 923 ATP + 923 GTP + 22 L-Tyrosyl-tRNA(Tyr) + 15 L-Alanyl-tRNA(Ala) + 28 L-Arginyl-tRNA(Arg) + 21 L-Asparaginyl-tRNA(Asn) + 5 L-Cysteinyl-tRNA(Cys) + 14 L-Glutaminyl-tRNA(Gln) + 27 Glycyl-tRNA(Gly) + 17 L-Histidyl-tRNA(His) + 37 L-Isoleucyl-tRNA(Ile) + 49 L-Leucyl-tRNA(Leu) + 31 L-Lysine-tRNA (Lys) + 6 L-Methionyl-tRNA (Met) + 26 L-Phenylalanyl-tRNA(Phe) + 27 L-Prolyl-tRNA(Pro) + 31 L-Seryl-tRNA(Ser) + 26 L-Threonyl-tRNA(Thr) + 5 L-Tryptophanyl-tRNA(Trp) + 34 L-Valyl-tRNA(Val) + 17 L-Aspartyl-tRNA(Asp) + 23 L-Glutamyl-tRNA(Glu) => 1846 H+ + 1846 Phosphate + 923 ADP + 923 GDP + 22 tRNA(Tyr) + 15 tRNA(Ala) + 28 tRNA(Arg) + 21 tRNA(Asn) + 5 tRNA(Cys) + 14 tRNA(Gln) + 27 tRNA(Gly) + 17 tRNA(His) + 37 tRNA(Ile) + 49 tRNA(Leu) + 31 tRNA(Lys) + 6 tRNA(Met) + 26 tRNA(Phe) + 27 tRNA(Pro) + 31 tRNA(Ser) + 26 tRNA(Thr) + 5 tRNA(Trp) + 34 tRNA(Val) + 17 tRNA(Asp) + 23 tRNA (Glu) + PAS_chr3_0218_peptide  (cytoplasm)

15805. r_PAS_chr3_0222_peptide_translation
   922 H2O + 461 ATP + 461 GTP + 16 L-Tyrosyl-tRNA(Tyr) + 17 L-Alanyl-tRNA(Ala) + 8 L-Arginyl-tRNA(Arg) + 10 L-Asparaginyl-tRNA(Asn) + L-Cysteinyl-tRNA(Cys) + 8 L-Glutaminyl-tRNA(Gln) + 10 Glycyl-tRNA(Gly) + 3 L-Histidyl-tRNA(His) + 12 L-Isoleucyl-tRNA(Ile) + 25 L-Leucyl-tRNA(Leu) + 10 L-Lysine-tRNA (Lys) + 5 L-Methionyl-tRNA (Met) + 14 L-Phenylalanyl-tRNA(Phe) + 14 L-Prolyl-tRNA(Pro) + 18 L-Seryl-tRNA(Ser) + 18 L-Threonyl-tRNA(Thr) + 7 L-Tryptophanyl-tRNA(Trp) + 24 L-Valyl-tRNA(Val) + 2 L-Aspartyl-tRNA(Asp) + 8 L-Glutamyl-tRNA(Glu) => 922 H+ + 922 Phosphate + 461 ADP + 461 GDP + 16 tRNA(Tyr) + 17 tRNA(Ala) + 8 tRNA(Arg) + 10 tRNA(Asn) + tRNA(Cys) + 8 tRNA(Gln) + 10 tRNA(Gly) + 3 tRNA(His) + 12 tRNA(Ile) + 25 tRNA(Leu) + 10 tRNA(Lys) + 5 tRNA(Met) + 14 tRNA(Phe) + 14 tRNA(Pro) + 18 tRNA(Ser) + 18 tRNA(Thr) + 7 tRNA(Trp) + 24 tRNA(Val) + 2 tRNA(Asp) + 8 tRNA (Glu) + PAS_chr3_0222_peptide  (cytoplasm)

15806. r_PAS_chr3_0225_peptide_translation
   1966 H2O + 983 ATP + 983 GTP + 11 L-Tyrosyl-tRNA(Tyr) + 36 L-Alanyl-tRNA(Ala) + 17 L-Arginyl-tRNA(Arg) + 25 L-Asparaginyl-tRNA(Asn) + 4 L-Cysteinyl-tRNA(Cys) + 18 L-Glutaminyl-tRNA(Gln) + 45 Glycyl-tRNA(Gly) + 13 L-Histidyl-tRNA(His) + 32 L-Isoleucyl-tRNA(Ile) + 60 L-Leucyl-tRNA(Leu) + 27 L-Lysine-tRNA (Lys) + 6 L-Methionyl-tRNA (Met) + 19 L-Phenylalanyl-tRNA(Phe) + 17 L-Prolyl-tRNA(Pro) + 46 L-Seryl-tRNA(Ser) + 21 L-Threonyl-tRNA(Thr) + L-Tryptophanyl-tRNA(Trp) + 37 L-Valyl-tRNA(Val) + 27 L-Aspartyl-tRNA(Asp) + 29 L-Glutamyl-tRNA(Glu) => 1966 H+ + 1966 Phosphate + 983 ADP + 983 GDP + 11 tRNA(Tyr) + 36 tRNA(Ala) + 17 tRNA(Arg) + 25 tRNA(Asn) + 4 tRNA(Cys) + 18 tRNA(Gln) + 45 tRNA(Gly) + 13 tRNA(His) + 32 tRNA(Ile) + 60 tRNA(Leu) + 27 tRNA(Lys) + 6 tRNA(Met) + 19 tRNA(Phe) + 17 tRNA(Pro) + 46 tRNA(Ser) + 21 tRNA(Thr) + tRNA(Trp) + 37 tRNA(Val) + 27 tRNA(Asp) + 29 tRNA (Glu) + PAS_chr3_0225_peptide  (cytoplasm)

15807. r_PAS_chr3_0226_peptide_translation
   2046 H2O + 1023 ATP + 1023 GTP + 13 L-Tyrosyl-tRNA(Tyr) + 26 L-Alanyl-tRNA(Ala) + 22 L-Arginyl-tRNA(Arg) + 19 L-Asparaginyl-tRNA(Asn) + 6 L-Cysteinyl-tRNA(Cys) + 7 L-Glutaminyl-tRNA(Gln) + 32 Glycyl-tRNA(Gly) + 6 L-Histidyl-tRNA(His) + 46 L-Isoleucyl-tRNA(Ile) + 71 L-Leucyl-tRNA(Leu) + 19 L-Lysine-tRNA (Lys) + 10 L-Methionyl-tRNA (Met) + 35 L-Phenylalanyl-tRNA(Phe) + 21 L-Prolyl-tRNA(Pro) + 58 L-Seryl-tRNA(Ser) + 36 L-Threonyl-tRNA(Thr) + 4 L-Tryptophanyl-tRNA(Trp) + 40 L-Valyl-tRNA(Val) + 19 L-Aspartyl-tRNA(Asp) + 21 L-Glutamyl-tRNA(Glu) => 2046 H+ + 2046 Phosphate + 1023 ADP + 1023 GDP + 13 tRNA(Tyr) + 26 tRNA(Ala) + 22 tRNA(Arg) + 19 tRNA(Asn) + 6 tRNA(Cys) + 7 tRNA(Gln) + 32 tRNA(Gly) + 6 tRNA(His) + 46 tRNA(Ile) + 71 tRNA(Leu) + 19 tRNA(Lys) + 10 tRNA(Met) + 35 tRNA(Phe) + 21 tRNA(Pro) + 58 tRNA(Ser) + 36 tRNA(Thr) + 4 tRNA(Trp) + 40 tRNA(Val) + 19 tRNA(Asp) + 21 tRNA (Glu) + PAS_chr3_0226_peptide  (cytoplasm)

15808. r_PAS_chr3_0230_peptide_translation
   2634 H2O + 1317 ATP + 1317 GTP + 11 L-Tyrosyl-tRNA(Tyr) + 63 L-Alanyl-tRNA(Ala) + 28 L-Arginyl-tRNA(Arg) + 30 L-Asparaginyl-tRNA(Asn) + 3 L-Cysteinyl-tRNA(Cys) + 20 L-Glutaminyl-tRNA(Gln) + 62 Glycyl-tRNA(Gly) + 7 L-Histidyl-tRNA(His) + 43 L-Isoleucyl-tRNA(Ile) + 45 L-Leucyl-tRNA(Leu) + 52 L-Lysine-tRNA (Lys) + 9 L-Methionyl-tRNA (Met) + 31 L-Phenylalanyl-tRNA(Phe) + 28 L-Prolyl-tRNA(Pro) + 45 L-Seryl-tRNA(Ser) + 42 L-Threonyl-tRNA(Thr) + L-Tryptophanyl-tRNA(Trp) + 38 L-Valyl-tRNA(Val) + 48 L-Aspartyl-tRNA(Asp) + 52 L-Glutamyl-tRNA(Glu) => 2634 H+ + 2634 Phosphate + 1317 ADP + 1317 GDP + 11 tRNA(Tyr) + 63 tRNA(Ala) + 28 tRNA(Arg) + 30 tRNA(Asn) + 3 tRNA(Cys) + 20 tRNA(Gln) + 62 tRNA(Gly) + 7 tRNA(His) + 43 tRNA(Ile) + 45 tRNA(Leu) + 52 tRNA(Lys) + 9 tRNA(Met) + 31 tRNA(Phe) + 28 tRNA(Pro) + 45 tRNA(Ser) + 42 tRNA(Thr) + tRNA(Trp) + 38 tRNA(Val) + 48 tRNA(Asp) + 52 tRNA (Glu) + PAS_chr3_0230_peptide  (cytoplasm)

15809. r_PAS_chr3_0236_peptide_translation
   1326 H2O + 663 ATP + 663 GTP + 24 L-Tyrosyl-tRNA(Tyr) + 24 L-Alanyl-tRNA(Ala) + 12 L-Arginyl-tRNA(Arg) + 9 L-Asparaginyl-tRNA(Asn) + 3 L-Cysteinyl-tRNA(Cys) + 11 L-Glutaminyl-tRNA(Gln) + 21 Glycyl-tRNA(Gly) + 10 L-Histidyl-tRNA(His) + 25 L-Isoleucyl-tRNA(Ile) + 42 L-Leucyl-tRNA(Leu) + 16 L-Lysine-tRNA (Lys) + 5 L-Methionyl-tRNA (Met) + 26 L-Phenylalanyl-tRNA(Phe) + 12 L-Prolyl-tRNA(Pro) + 16 L-Seryl-tRNA(Ser) + 26 L-Threonyl-tRNA(Thr) + 8 L-Tryptophanyl-tRNA(Trp) + 23 L-Valyl-tRNA(Val) + 8 L-Aspartyl-tRNA(Asp) + 10 L-Glutamyl-tRNA(Glu) => 1326 H+ + 1326 Phosphate + 663 ADP + 663 GDP + 24 tRNA(Tyr) + 24 tRNA(Ala) + 12 tRNA(Arg) + 9 tRNA(Asn) + 3 tRNA(Cys) + 11 tRNA(Gln) + 21 tRNA(Gly) + 10 tRNA(His) + 25 tRNA(Ile) + 42 tRNA(Leu) + 16 tRNA(Lys) + 5 tRNA(Met) + 26 tRNA(Phe) + 12 tRNA(Pro) + 16 tRNA(Ser) + 26 tRNA(Thr) + 8 tRNA(Trp) + 23 tRNA(Val) + 8 tRNA(Asp) + 10 tRNA (Glu) + PAS_chr3_0236_peptide  (cytoplasm)

15810. r_PAS_chr3_0244_peptide_translation
   478 H2O + 239 ATP + 239 GTP + 2 L-Tyrosyl-tRNA(Tyr) + 8 L-Alanyl-tRNA(Ala) + 7 L-Arginyl-tRNA(Arg) + 9 L-Asparaginyl-tRNA(Asn) + 2 L-Cysteinyl-tRNA(Cys) + 2 L-Glutaminyl-tRNA(Gln) + Glycyl-tRNA(Gly) + 3 L-Histidyl-tRNA(His) + 8 L-Isoleucyl-tRNA(Ile) + 14 L-Leucyl-tRNA(Leu) + 9 L-Lysine-tRNA (Lys) + 3 L-Methionyl-tRNA (Met) + 8 L-Phenylalanyl-tRNA(Phe) + 8 L-Prolyl-tRNA(Pro) + 3 L-Seryl-tRNA(Ser) + 6 L-Threonyl-tRNA(Thr) + L-Tryptophanyl-tRNA(Trp) + 6 L-Valyl-tRNA(Val) + 8 L-Aspartyl-tRNA(Asp) + 11 L-Glutamyl-tRNA(Glu) => 478 H+ + 478 Phosphate + 239 ADP + 239 GDP + 2 tRNA(Tyr) + 8 tRNA(Ala) + 7 tRNA(Arg) + 9 tRNA(Asn) + 2 tRNA(Cys) + 2 tRNA(Gln) + tRNA(Gly) + 3 tRNA(His) + 8 tRNA(Ile) + 14 tRNA(Leu) + 9 tRNA(Lys) + 3 tRNA(Met) + 8 tRNA(Phe) + 8 tRNA(Pro) + 3 tRNA(Ser) + 6 tRNA(Thr) + tRNA(Trp) + 6 tRNA(Val) + 8 tRNA(Asp) + 11 tRNA (Glu) + PAS_chr3_0244_peptide  (cytoplasm)

15811. r_PAS_chr3_0252_peptide_translation
   1830 H2O + 915 ATP + 915 GTP + 22 L-Tyrosyl-tRNA(Tyr) + 18 L-Alanyl-tRNA(Ala) + 20 L-Arginyl-tRNA(Arg) + 27 L-Asparaginyl-tRNA(Asn) + 4 L-Cysteinyl-tRNA(Cys) + 12 L-Glutaminyl-tRNA(Gln) + 35 Glycyl-tRNA(Gly) + 16 L-Histidyl-tRNA(His) + 30 L-Isoleucyl-tRNA(Ile) + 57 L-Leucyl-tRNA(Leu) + 23 L-Lysine-tRNA (Lys) + 11 L-Methionyl-tRNA (Met) + 21 L-Phenylalanyl-tRNA(Phe) + 16 L-Prolyl-tRNA(Pro) + 30 L-Seryl-tRNA(Ser) + 26 L-Threonyl-tRNA(Thr) + 8 L-Tryptophanyl-tRNA(Trp) + 35 L-Valyl-tRNA(Val) + 27 L-Aspartyl-tRNA(Asp) + 19 L-Glutamyl-tRNA(Glu) => 1830 H+ + 1830 Phosphate + 915 ADP + 915 GDP + 22 tRNA(Tyr) + 18 tRNA(Ala) + 20 tRNA(Arg) + 27 tRNA(Asn) + 4 tRNA(Cys) + 12 tRNA(Gln) + 35 tRNA(Gly) + 16 tRNA(His) + 30 tRNA(Ile) + 57 tRNA(Leu) + 23 tRNA(Lys) + 11 tRNA(Met) + 21 tRNA(Phe) + 16 tRNA(Pro) + 30 tRNA(Ser) + 26 tRNA(Thr) + 8 tRNA(Trp) + 35 tRNA(Val) + 27 tRNA(Asp) + 19 tRNA (Glu) + PAS_chr3_0252_peptide  (cytoplasm)

15812. r_PAS_chr3_0253_peptide_translation
   2098 H2O + 1049 ATP + 1049 GTP + 15 L-Tyrosyl-tRNA(Tyr) + 35 L-Alanyl-tRNA(Ala) + 23 L-Arginyl-tRNA(Arg) + 28 L-Asparaginyl-tRNA(Asn) + 5 L-Cysteinyl-tRNA(Cys) + 17 L-Glutaminyl-tRNA(Gln) + 36 Glycyl-tRNA(Gly) + 16 L-Histidyl-tRNA(His) + 33 L-Isoleucyl-tRNA(Ile) + 46 L-Leucyl-tRNA(Leu) + 33 L-Lysine-tRNA (Lys) + 11 L-Methionyl-tRNA (Met) + 24 L-Phenylalanyl-tRNA(Phe) + 33 L-Prolyl-tRNA(Pro) + 35 L-Seryl-tRNA(Ser) + 27 L-Threonyl-tRNA(Thr) + 5 L-Tryptophanyl-tRNA(Trp) + 36 L-Valyl-tRNA(Val) + 33 L-Aspartyl-tRNA(Asp) + 33 L-Glutamyl-tRNA(Glu) => 2098 H+ + 2098 Phosphate + 1049 ADP + 1049 GDP + 15 tRNA(Tyr) + 35 tRNA(Ala) + 23 tRNA(Arg) + 28 tRNA(Asn) + 5 tRNA(Cys) + 17 tRNA(Gln) + 36 tRNA(Gly) + 16 tRNA(His) + 33 tRNA(Ile) + 46 tRNA(Leu) + 33 tRNA(Lys) + 11 tRNA(Met) + 24 tRNA(Phe) + 33 tRNA(Pro) + 35 tRNA(Ser) + 27 tRNA(Thr) + 5 tRNA(Trp) + 36 tRNA(Val) + 33 tRNA(Asp) + 33 tRNA (Glu) + PAS_chr3_0253_peptide  (cytoplasm)

15813. r_PAS_chr3_0255_peptide_translation
   1210 H2O + 605 ATP + 605 GTP + 8 L-Tyrosyl-tRNA(Tyr) + 28 L-Alanyl-tRNA(Ala) + 13 L-Arginyl-tRNA(Arg) + 15 L-Asparaginyl-tRNA(Asn) + 2 L-Cysteinyl-tRNA(Cys) + 8 L-Glutaminyl-tRNA(Gln) + 30 Glycyl-tRNA(Gly) + 2 L-Histidyl-tRNA(His) + 19 L-Isoleucyl-tRNA(Ile) + 32 L-Leucyl-tRNA(Leu) + 23 L-Lysine-tRNA (Lys) + 6 L-Methionyl-tRNA (Met) + 23 L-Phenylalanyl-tRNA(Phe) + 14 L-Prolyl-tRNA(Pro) + 22 L-Seryl-tRNA(Ser) + 20 L-Threonyl-tRNA(Thr) + 3 L-Tryptophanyl-tRNA(Trp) + 13 L-Valyl-tRNA(Val) + 10 L-Aspartyl-tRNA(Asp) + 11 L-Glutamyl-tRNA(Glu) => 1210 H+ + 1210 Phosphate + 605 ADP + 605 GDP + 8 tRNA(Tyr) + 28 tRNA(Ala) + 13 tRNA(Arg) + 15 tRNA(Asn) + 2 tRNA(Cys) + 8 tRNA(Gln) + 30 tRNA(Gly) + 2 tRNA(His) + 19 tRNA(Ile) + 32 tRNA(Leu) + 23 tRNA(Lys) + 6 tRNA(Met) + 23 tRNA(Phe) + 14 tRNA(Pro) + 22 tRNA(Ser) + 20 tRNA(Thr) + 3 tRNA(Trp) + 13 tRNA(Val) + 10 tRNA(Asp) + 11 tRNA (Glu) + PAS_chr3_0255_peptide  (cytoplasm)

15814. r_PAS_chr3_0257_peptide_translation
   1010 H2O + 505 ATP + 505 GTP + 5 L-Tyrosyl-tRNA(Tyr) + 17 L-Alanyl-tRNA(Ala) + 13 L-Arginyl-tRNA(Arg) + 7 L-Asparaginyl-tRNA(Asn) + 4 L-Cysteinyl-tRNA(Cys) + 14 L-Glutaminyl-tRNA(Gln) + 17 Glycyl-tRNA(Gly) + 5 L-Histidyl-tRNA(His) + 16 L-Isoleucyl-tRNA(Ile) + 25 L-Leucyl-tRNA(Leu) + 23 L-Lysine-tRNA (Lys) + 9 L-Methionyl-tRNA (Met) + 4 L-Phenylalanyl-tRNA(Phe) + 17 L-Prolyl-tRNA(Pro) + 12 L-Seryl-tRNA(Ser) + 10 L-Threonyl-tRNA(Thr) + 2 L-Tryptophanyl-tRNA(Trp) + 16 L-Valyl-tRNA(Val) + 17 L-Aspartyl-tRNA(Asp) + 19 L-Glutamyl-tRNA(Glu) => 1010 H+ + 1010 Phosphate + 505 ADP + 505 GDP + 5 tRNA(Tyr) + 17 tRNA(Ala) + 13 tRNA(Arg) + 7 tRNA(Asn) + 4 tRNA(Cys) + 14 tRNA(Gln) + 17 tRNA(Gly) + 5 tRNA(His) + 16 tRNA(Ile) + 25 tRNA(Leu) + 23 tRNA(Lys) + 9 tRNA(Met) + 4 tRNA(Phe) + 17 tRNA(Pro) + 12 tRNA(Ser) + 10 tRNA(Thr) + 2 tRNA(Trp) + 16 tRNA(Val) + 17 tRNA(Asp) + 19 tRNA (Glu) + PAS_chr3_0257_peptide  (cytoplasm)

15815. r_PAS_chr3_0262_peptide_translation
   814 H2O + 407 ATP + 407 GTP + 6 L-Tyrosyl-tRNA(Tyr) + 10 L-Alanyl-tRNA(Ala) + 13 L-Arginyl-tRNA(Arg) + 10 L-Asparaginyl-tRNA(Asn) + 3 L-Cysteinyl-tRNA(Cys) + 5 L-Glutaminyl-tRNA(Gln) + 13 Glycyl-tRNA(Gly) + 4 L-Histidyl-tRNA(His) + 13 L-Isoleucyl-tRNA(Ile) + 23 L-Leucyl-tRNA(Leu) + 12 L-Lysine-tRNA (Lys) + 6 L-Methionyl-tRNA (Met) + 7 L-Phenylalanyl-tRNA(Phe) + 10 L-Prolyl-tRNA(Pro) + 11 L-Seryl-tRNA(Ser) + 11 L-Threonyl-tRNA(Thr) + 4 L-Tryptophanyl-tRNA(Trp) + 15 L-Valyl-tRNA(Val) + 13 L-Aspartyl-tRNA(Asp) + 14 L-Glutamyl-tRNA(Glu) => 814 H+ + 814 Phosphate + 407 ADP + 407 GDP + 6 tRNA(Tyr) + 10 tRNA(Ala) + 13 tRNA(Arg) + 10 tRNA(Asn) + 3 tRNA(Cys) + 5 tRNA(Gln) + 13 tRNA(Gly) + 4 tRNA(His) + 13 tRNA(Ile) + 23 tRNA(Leu) + 12 tRNA(Lys) + 6 tRNA(Met) + 7 tRNA(Phe) + 10 tRNA(Pro) + 11 tRNA(Ser) + 11 tRNA(Thr) + 4 tRNA(Trp) + 15 tRNA(Val) + 13 tRNA(Asp) + 14 tRNA (Glu) + PAS_chr3_0262_peptide  (cytoplasm)

15816. r_PAS_chr3_0264_peptide_translation
   1502 H2O + 751 ATP + 751 GTP + 11 L-Tyrosyl-tRNA(Tyr) + 21 L-Alanyl-tRNA(Ala) + 14 L-Arginyl-tRNA(Arg) + 16 L-Asparaginyl-tRNA(Asn) + L-Cysteinyl-tRNA(Cys) + 17 L-Glutaminyl-tRNA(Gln) + 18 Glycyl-tRNA(Gly) + 8 L-Histidyl-tRNA(His) + 25 L-Isoleucyl-tRNA(Ile) + 33 L-Leucyl-tRNA(Leu) + 28 L-Lysine-tRNA (Lys) + 8 L-Methionyl-tRNA (Met) + 21 L-Phenylalanyl-tRNA(Phe) + 23 L-Prolyl-tRNA(Pro) + 39 L-Seryl-tRNA(Ser) + 23 L-Threonyl-tRNA(Thr) + 5 L-Tryptophanyl-tRNA(Trp) + 23 L-Valyl-tRNA(Val) + 24 L-Aspartyl-tRNA(Asp) + 17 L-Glutamyl-tRNA(Glu) => 1502 H+ + 1502 Phosphate + 751 ADP + 751 GDP + 11 tRNA(Tyr) + 21 tRNA(Ala) + 14 tRNA(Arg) + 16 tRNA(Asn) + tRNA(Cys) + 17 tRNA(Gln) + 18 tRNA(Gly) + 8 tRNA(His) + 25 tRNA(Ile) + 33 tRNA(Leu) + 28 tRNA(Lys) + 8 tRNA(Met) + 21 tRNA(Phe) + 23 tRNA(Pro) + 39 tRNA(Ser) + 23 tRNA(Thr) + 5 tRNA(Trp) + 23 tRNA(Val) + 24 tRNA(Asp) + 17 tRNA (Glu) + PAS_chr3_0264_peptide  (cytoplasm)